Saccharomyces_cerevisiae_(baker's_yeast)_SEED_model (yw595/SEED): Pentose and glucuronate interconversions
Organism: Saccharomyces cerevisiae
5 reactions and 3 genes.
The model file names no subsystems; reactions are grouped by the subsystem or pathway that their identifiers have in BiGG, VMH, KEGG or MetaCyc, so a group may be only a fragment of its pathway.

1. L-Arabitol:NADP+ 1-oxidoreductase, EC 1.1.1.21
   NADP + L-Lyxitol <=> NADPH + H+ + L-Arabinose  (cytosol)
   Genes: GRE3 [YHR104W]

2. UTP:alpha-D-glucose-1-phosphate uridylyltransferase, EC 2.7.7.9
   UTP + Glucose-1-phosphate <=> PPi + UDP-glucose  (cytosol)
   Genes: YKL035WorYHL012W

3. Xylitol:NAD+ 2-oxidoreductase (D-xylulose-forming), EC 1.1.1.9
   NAD + Xylitol <=> NADH + H+ + D-Lyxulose  (cytosol)
   Genes: XYL2 [YLR070C]

4. ATP:D-xylulose 5-phosphotransferase, EC 2.7.1.17
   ATP + D-Lyxulose <=> ADP + D-Xylulose5-phosphate  (cytosol)
   Genes: unknown gene

5. Xylitol:NADP+ oxidoreductase, EC 1.1.1.21
   NADP + Xylitol <=> NADPH + H+ + Xylose  (cytosol)
   Genes: GRE3 [YHR104W]

Genes: GRE3, YKL035WorYHL012W, XYL2